One subsystem of KBase model GCF_000063505.1, a genome-scale metabolic model of Synechococcus sp. WH 7803: 9 reactions and 7 genes.
The model file names no subsystems; reactions are grouped by the subsystem or pathway that their identifiers have in BiGG, VMH, KEGG or MetaCyc, so a group may be only a fragment of its pathway.

1. acetyl-CoA:3-methyl-2-oxobutanoate C-acetyltransferase (thioester-hydrolysing, carboxymethyl-forming), EC 2.3.3.13, 4.1.3.12
   H2O + Acetyl-CoA + 3-Methyl-2-oxobutanoate -> CoA + H+ + 2-Isopropylmalate  (cytosol)
   Genes: SYNWH7803_RS07820
   KEGG R01213

2. 2-Isopropylmalate hydro-lyase, EC 4.2.1.33
   2-Isopropylmalate <-> H2O + 2-Isopropylmaleate  (cytosol)
   Genes: SYNWH7803_RS01510 or SYNWH7803_RS01505 or (SYNWH7803_RS01505 and SYNWH7803_RS01510)
   KEGG R03968

3. 3-Isopropylmalate hydro-lyase, EC 4.2.1.33
   3-Isopropylmalate <-> H2O + 2-Isopropylmaleate  (cytosol)
   Genes: SYNWH7803_RS01510 or SYNWH7803_RS01505 or (SYNWH7803_RS01505 and SYNWH7803_RS01510)
   KEGG R04001

4. (S)-2-Aceto-2-hydroxybutanoate:NADP+ oxidoreductase (isomerizing), EC 1.1.1.86, 5.4.99.3
   2-Aceto-2-hydroxybutanoate <-> (R)-3-Hydroxy-3-methyl-2-oxopentanoate  (cytosol)
   Genes: SYNWH7803_RS08700
   KEGG R05069

5. (R)-2,3-Dihydroxy-3-methylpentanoate:NADP+ oxidoreductase (isomerizing), EC 1.1.1.86
   NADP + 2,3-Dihydroxy-3-methylvalerate <-> NADPH + H+ + (R)-3-Hydroxy-3-methyl-2-oxopentanoate  (cytosol)
   Genes: SYNWH7803_RS08700
   KEGG R05068

6. 3-Isopropylmalate:NAD+ oxidoreductase, EC 1.1.1.85
   NAD + 3-Isopropylmalate <-> NADH + H+ + 2-isopropyl-3-oxosuccinate  (cytosol)
   Genes: SYNWH7803_RS05685
   KEGG R04426

7. L-Isoleucine:NAD+ oxidoreductase(deaminating), EC 1.4.1.9
   H2O + NAD + L-Isoleucine <-> NADH + NH3 + H+ + 3MOP  (cytosol)
   Genes: SYNWH7803_RS01345
   KEGG R02196

8. (R)-2,3-Dihydroxy-3-methylpentanoate hydro-lyase, EC 4.2.1.9
   2,3-Dihydroxy-3-methylvalerate -> H2O + 3MOP  (cytosol)
   Genes: SYNWH7803_RS05580
   KEGG R05070

9. (R)-2,3-Dihydroxy-3-methylbutanoate:NADP+ oxidoreductase (isomerizing), EC 1.1.1.86
   NADP + 2,3-Dihydroxy-isovalerate <-> NADPH + H+ + 2-Oxo-3-hydroxyisovalerate  (cytosol)
   Genes: SYNWH7803_RS08700
   KEGG R04440

Subsystem: Valine, leucine and isoleucine biosynthesis